(R)- and (S)-3-hydroxybutanoate biosynthesis (engineered) in Phenylobacterium zucineum
Subsystem of Phenylobacterium-zucineum (paromita98/RECONSTRUCTION-OF-GENOME-SCALE-METABOLIC-MODEL), a genome-scale metabolic model of Phenylobacterium zucineum. It holds 30 reactions and 13 genes.

reaction | equation | compartment | EC | gene rule | PMID
rxn00178_c0: Acetyl-CoA:acetyl-CoA C-acetyltransferase | 2 Acetyl-CoA ⇌ CoA + Acetoacetyl-CoA | cytosol | 2.3.1.9 | NC_011144_1_1249111_1247864 or NC_011144_1_2245783_2244569 or NC_011144_1_2677146_2675965 or NC_011144_1_2871891_2870728 or NC_011144_1_3651534_3652730 or NC_011144_1_438655_439815 or NC_011144_1_840349_839177 | -
rxn01451_c0: (S)-3-Hydroxybutanoyl-CoA:NAD+ oxidoreductase | NAD + (S)-3-Hydroxybutyryl-CoA ⇌ H+ + NADH + Acetoacetyl-CoA | cytosol | 1.1.1.35 | NC_011144_1_3649523_3651433 | -
rxn01453_c0: (R)-3-Hydroxybutanoyl-CoA:NADP+ oxidoreductase | H+ + NADPH + Acetoacetyl-CoA → NADP + (R)-3-Hydroxybutanoyl-CoA | cytosol | 1.1.1.36 | NC_011144_1_3649511_3651433 | -
rxn03861_c0: (S)-3-Hydroxybutanoyl-CoA:NADP+ oxidoreductase | 2 H+ + NADPH + Acetoacetyl-CoA → NADP + 3-Hydroxybutanoyl-CoA | cytosol | 1.1.1.36 | NC_011144_1_3649511_3651433 or NC_011144_1_3580677_3581516 | -
rxn11381_c0: 3_Hydroxybutyryl_CoA_reductase | NAD + M_3_Hydroxybutyryl_CoA ⇌ 2 H+ + NADH + Acetoacetyl-CoA | cytosol | 1.1.1.36 | NC_011144_1_3649511_3651433 | -
rxn00874_c0: butanoyl-CoA:acetyl-CoA C-butanoyltransferase | Acetyl-CoA + Butyryl-CoA ⇌ CoA + 3-Oxohexanoyl-CoA | cytosol | 2.3.1.9, 2.3.1.16 | NC_011144_1_3651537_3652730 or NC_011144_1_438649_439815 | -
rxn03249_c0: (S)-Hydroxyhexanoyl-CoA:NAD+ oxidoreductase | NAD + (S)-Hydroxyhexanoyl-CoA ⇌ H+ + NADH + 3-Oxohexanoyl-CoA | cytosol | 1.1.1.35 | NC_011144_1_3649523_3651433 | -
rxn12770_c0: (3R)-3-Hydroxyacyl-CoA:NADP+ oxidoreductase | H+ + NADPH + 3-Oxohexanoyl-CoA ⇌ NADP + (R)-Hydroxyhexanoyl-CoA | cytosol | 1.1.1.36 | NC_011144_1_3649511_3651433 | -
rxn03239_c0: (S)-3-Hydroxyhexadecanoyl-CoA:NAD+ oxidoreductase | NAD + (S)-3-Hydroxyhexadecanoyl-CoA ⇌ H+ + NADH + 3-Oxopalmitoyl-CoA | cytosol | 1.1.1.35 | NC_011144_1_3649523_3651433 | -
rxn03242_c0: (S)-3-Hydroxydodecanoyl-CoA:NAD+ oxidoreductase | NAD + (S)-3-Hydroxydodecanoyl-CoA ⇌ H+ + NADH + 3-Oxododecanoyl-CoA | cytosol | 1.1.1.35 | NC_011144_1_3649523_3651433 | -
rxn12768_c0: (R)-Hydroxyacyl-CoA:NADP oxidoreductase | H+ + NADPH + 3-Oxododecanoyl-CoA ⇌ NADP + (R)-3-Hydroxydodecanoyl-CoA | cytosol | 1.1.1.36 | NC_011144_1_3649511_3651433 | -
rxn03244_c0: (S)-Hydroxydecanoyl-CoA:NAD+ oxidoreductase | NAD + (S)-Hydroxydecanoyl-CoA ⇌ H+ + NADH + 3-Oxodecanoyl-CoA | cytosol | 1.1.1.35 | NC_011144_1_3649523_3651433 | -
rxn12767_c0: (3R)-3-Hydroxyacyl-CoA:NADP+ oxidoreductase | H+ + NADPH + 3-Oxodecanoyl-CoA ⇌ NADP + (R)-Hydroxydecanoyl-CoA | cytosol | 1.1.1.36 | NC_011144_1_3649511_3651433 | -
rxn03246_c0: (S)-Hydroxyoctanoyl-CoA:NAD+ oxidoreductase | NAD + (S)-Hydroxyoctanoyl-CoA ⇌ H+ + NADH + 3-Oxooctanoyl-CoA | cytosol | 1.1.1.35 | NC_011144_1_3649523_3651433 | -
rxn12771_c0: (3R)-3-Hydroxyacyl-CoA:NADP+ oxidoreductase | H+ + NADPH + 3-Oxooctanoyl-CoA ⇌ NADP + (R)-Hydroxyoctanoyl-CoA | cytosol | 1.1.1.36 | NC_011144_1_3649511_3651433 | -
rxn03287_c0: 3alpha,7alpha,24-trihydroxy-5beta-cholestanoyl-CoA:NAD+ oxidoreductase | NAD + 3alpha,7alpha,24-Trihydroxy-5beta-cholestanoyl-CoA ⇌ H+ + NADH + 3alpha,7alpha-Dihydroxy-5beta-24-oxocholestanoyl-CoA | cytosol | 1.1.1.35 | NC_011144_1_3649523_3651433 | -
rxn03289_c0: 3alpha,7alpha,12alpha,24-tetrahydroxy-5beta-cholestanoyl-CoA:NAD+ oxidoreductase | NAD + 3alpha,7alpha,12alpha,24-Tetrahydroxy-5beta-cholestanoyl-CoA ⇌ H+ + NADH + 3alpha,7alpha,12alpha-Trihydroxy-5beta-24-oxocholestanoyl-CoA | cytosol | 1.1.1.35 | NC_011144_1_3649523_3651433 | -
rxn15495_c0: 3alpha,7alpha,12alpha,24-tetrahydroxy-5beta-cholestanoyl-CoA:NAD+ oxidoreductase | NAD + (24R,25R)-3alpha,7alpha,12alpha,24-Tetrahydroxy-5beta-cholestan-26- oyl-CoA ⇌ H+ + NADH + 3alpha,7alpha,12alpha-Trihydroxy-5beta-24-oxocholestanoyl-CoA | cytosol | 1.1.1.35 | NC_011144_1_3649523_3651433 | -
rxn03860_c0: (3S)-3-Hydroxyacyl-CoA:NAD+ oxidoreductase | NAD + (Hydroxymethylphenyl)succinyl-CoA ⇌ H+ + NADH + Benzoylsuccinyl-CoA | cytosol | 1.1.1.35 | NC_011144_1_3649523_3651433 | -
rxn04750_c0: (S)-3-hydroxyacyl-CoA:NAD+ oxidoreductase | H+ + NADH + 3-Oxoadipyl-CoA → NAD + (3S)-3-Hydroxyadipyl-CoA | cytosol | 1.1.1.35 | NC_011144_1_3649523_3651433 | -
rxn06037_c0: (3S)-3-Hydroxyacyl-CoA:NAD+ oxidoreductase | NAD + (S)-3-Hydroxyacyl-CoA ⇌ H+ + NADH + 3-Oxoacyl-CoA | cytosol | 1.1.1.35 | NC_011144_1_3649523_3651433 | -
rxn06038_c0: (3R)-3-Hydroxyacyl-CoA:NADP+ oxidoreductase | NADP + (R)-3-Hydroxyacyl-CoA ⇌ H+ + NADPH + 3-Oxoacyl-CoA | cytosol | 1.1.1.36 | NC_011144_1_3649511_3651433 | -
rxn06777_c0: (S)-3-Hydroxytetradecanoyl-CoA:NAD+ oxidoreductase | H+ + NADH + 3-Oxotetradecanoyl-CoA → NAD + (S)-3-Hydroxytetradecanoyl-CoA | cytosol | 1.1.1.35 | NC_011144_1_3649523_3651433 | -
rxn07680_c0: rxn07680 | NAD + 3-Hydroxy-OPC8-CoA ⇌ H+ + NADH + 3-Oxo-OPC8-CoA | cytosol | 1.1.1.35 | NC_011144_1_3649523_3651433 | -
rxn07684_c0: rxn07684 | NAD + 3-Hydroxy-OPC6-CoA ⇌ H+ + NADH + 3-Oxo-OPC6-CoA | cytosol | 1.1.1.35 | NC_011144_1_3649523_3651433 | -
rxn07688_c0: rxn07688 | NAD + 3-Hydroxy-OPC4-CoA ⇌ H+ + NADH + 3-Oxo-OPC4-CoA | cytosol | 1.1.1.35 | NC_011144_1_3649523_3651433 | -
rxn07883_c0: 3-hydroxy-5-methylhex-4-enoyl-CoA:NAD+ oxidoreductase | NAD + 3-Hydroxy-5-methylhex-4-enoyl-CoA ⇌ H+ + NADH + 5-Methyl-3-oxo-4-hexenoyl-CoA | cytosol | 1.1.1.35 | NC_011144_1_3649523_3651433 | -
rxn08700_c0: 3-hydroxyacyl-CoA dehydrogenase (3-oxooctadecanoyl-CoA) | NAD + (S)-3-Hydroxyoctadecanoyl-CoA → H+ + NADH + 3-Oxostearoyl-CoA | cytosol | 1.1.1.35 | NC_011144_1_3649523_3651433 | -
rxn12769_c0: (3R)-3-Hydroxyacyl-CoA:NADP+ oxidoreductase | H+ + NADPH + 3-Oxotetradecanoyl-CoA ⇌ NADP + (R)-3-hydroxytetradecanoyl-coa | cytosol | 1.1.1.36 | NC_011144_1_3649511_3651433 | -
rxn15510_c0: 3-Hydroxy-2-methylpropanoate:NAD+ oxidoreductase | NAD + (2R)-3-hydroxy-2-methylpropanoate ⇌ H+ + NADH + (2S)-2-methyl-3-oxopropanoate | cytosol | 1.1.1.35 | NC_011144_1_3649523_3651433 or NC_011144_1_1883576_1882701 | -